AGORA2 Escherichia coli 2719100: Purine catabolism
Organism: Escherichia coli 2719100
17 reactions and 21 genes.

1. 5aizc decarboxylase, EC 4.1.1.21
   5-amino-1-(5-phospho-D-ribosyl)imidazole-4-carboxylate + H+ → 5-amino-1-(5-phospho-D-ribosyl)imidazole + CO2  (cytosol)
   Genes: (EC2719100_RS04465 and EC2719100_RS04460) or EC2719100_RS04460 or EC2719100_RS04465
   MetaNetX MNXR81638

2. 5-Hydroxyisourate amidohydrolase
   5-Hydroxyisourate + H2O ⇌ 5-Hydroxy-2-oxo-4-ureido-2,5-dihydro-1H-imidazole-5-carboxylate + H+  (cytosol)
   Genes: WP_000126541.1 or EC2719100_RS07740

3. Adenosine Deaminase, EC 3.5.4.4
   Adenosine + H2O + H+ → Inosine + Ammonium  (cytosol)
   Genes: WP_000567485.1 or EC2719100_RS10975
   Rhea 24411; KEGG R01560; MetaNetX MNXR95432

4. Purine-Nucleoside Phosphorylase (Inosine), EC 2.4.2.1, 2.4.2.15
   Inosine + phosphate ⇌ Hypoxanthine + alpha-D-Ribose 1-phosphate  (cytosol)
   Genes: EC2719100_RS01430 or WP_000224879.1
   Rhea 27649; KEGG R01863; MetaNetX MNXR103347

5. Purine-Nucleoside Phosphorylase (Deoxyinosine), EC 2.4.2.1, 2.4.2.4
   Deoxyinosine + phosphate ⇌ 2-Deoxy-D-ribose 1-phosphate + Hypoxanthine  (cytosol)
   Genes: EC2719100_RS01430 or WP_000224879.1
   Rhea 27753; KEGG R02748; MetaNetX MNXR103348

6. Purine-Nucleoside Phosphorylase (Deoxyadenosine), EC 2.4.2.1
   2-deoxyadenosine + phosphate ⇌ 2-Deoxy-D-ribose 1-phosphate + Adenine  (cytosol)
   Genes: EC2719100_RS01430 or WP_000224879.1
   Rhea 27745; KEGG R02557; MetaNetX MNXR103344

7. Purine-Nucleoside Phosphorylase (Deoxyguanosine), EC 2.4.2.1, 2.4.2.4
   Deoxyguanosine + phosphate ⇌ 2-Deoxy-D-ribose 1-phosphate + Guanine  (cytosol)
   Genes: EC2719100_RS01430 or WP_000224879.1
   Rhea 27741; KEGG R01969; MetaNetX MNXR103346

8. Guanine Deaminase, EC 3.5.4.3
   Guanine + H2O + H+ → Ammonium + Xanthine  (cytosol)
   Genes: (EC2719100_RS18425 or WP_001295158.1) or (EC2719100_RS10975 or WP_000567485.1)
   Rhea 14668; KEGG R01676; MetaNetX MNXR100464

9. Xanthine phosphoribosyltransferase, reversible, EC 2.4.2.22, 2.4.2.8
   Diphosphate + Xanthosine 5-phosphate ⇌ 5-Phospho-alpha-D-ribose 1-diphosphate + Xanthine  (cytosol)
   Genes: EC2719100_RS02185 or EC2719100_RS02850 or WP_001291990.1
   MetaNetX MNXR70076

10. Xanthine:NAD+ Oxidoreductase, EC 1.17.1.4
   H2O + NAD+ + Xanthine → H+ + NADH + Urate  (cytosol)
   Genes: EC2719100_RS18350 and EC2719100_RS18345 and EC2719100_RS18340
   MetaNetX MNXR5348

11. Purine-Nucleoside Phosphorylase (Guanosine), EC 2.4.2.1, 2.4.2.15
   Guanosine + phosphate ⇌ Guanine + alpha-D-Ribose 1-phosphate  (cytosol)
   Genes: EC2719100_RS01430 or WP_000224879.1
   Rhea 13236; KEGG R02147; MetaNetX MNXR103345

12. Purine nucleoside:orthophosphate ribosyltransferase
   Nebularine + phosphate ⇌ Purine + alpha-D-Ribose 1-phosphate  (cytosol)
   Genes: WP_000224879.1

13. adenosine hydrolase, EC 3.2.2.8
   Adenosine + H2O → Adenine + D-ribose  (cytosol)
   Genes: EC2719100_RS13895 or EC2719100_RS01700
   MetaNetX MNXR68287

14. allantoinase, EC 3.5.2.5
   Allantoin + H2O → allantoate + H+  (cytosol)
   Genes: EC2719100_RS04410
   MetaNetX MNXR81659

15. 5-Nucleotidase (IMP), EC 3.1.3.5, 3.1.3.99
   H2O + IMP → Inosine + phosphate  (cytosol)
   Genes: EC2719100_RS04285
   Rhea 27721; KEGG R01126; MetaNetX MNXR102030

16. ureidoglycolate dehydrogenase, EC 1.1.1.154
   NAD+ + (-)-Ureidoglycolate → H+ + NADH + Oxalureate  (cytosol)
   Genes: EC2719100_RS04435 or EC2719100_RS04435
   MetaNetX MNXR5296

17. (S)-urdglyc[c]:nad[c]P+ oxidoreductase, EC 1.1.1.154
   NADP+ + (-)-Ureidoglycolate ⇌ H+ + NADPH + Oxalureate  (cytosol)
   Genes: EC2719100_RS04435 or EC2719100_RS04435
   MetaNetX MNXR6856